Phenylalanine metabolism in Saccharomyces cerevisiae S288C
Subsystem of TFA model of The Consensus Genome-Scale Metabolic Model of Yeast (SchubertP/DeleteriousGenes), a genome-scale metabolic model of Saccharomyces cerevisiae S288C. It holds 8 reactions and 13 genes.

- H+ [mitochondrion] + NADH [mitochondrion] + phenylacetaldehyde [mitochondrion] -> 2-phenylethanol [mitochondrion] + NAD [mitochondrion] + flux forward coupling for R_ALCD25xim [cytoplasm]. aldehyde dehydrogenase (2-phenylethanol, NAD) (EC 1.1.1.1), encoded by ADH4 [YGL256W] or ADH3 [YMR083W]. PMID 12499363.
- H+ + keto-phenylpyruvate -> CO2 + phenylacetaldehyde + flux forward coupling for R_PPYRDC in the cytoplasm. phenylpyruvate decarboxylase (EC 4.1.1.43), encoded by ARO10 [YDR380W]. PMID 12902239.
- H+ + NADH + phenylacetaldehyde -> 2-phenylethanol + NAD + flux forward coupling for R_ALCD25xi in the cytoplasm. aldehyde dehydrogenase (2-phenylethanol, NAD) (EC 1.1.1.-, 1.1.1.1, 1.1.1.284), encoded by ADH5 [YBR145W] or SFA1 [YDL168W] or ADH1 [YOL086C]. PMID 12702265.
- H+ + NADPH + phenylacetaldehyde -> 2-phenylethanol + NADP(+) + flux forward coupling for R_ALCD25yi in the cytoplasm. aldehyde dehydrogenase (2-phenylethanol, NADP) (EC 1.1.1.2), encoded by ADH7 [YCR105W] or ADH6 [YMR318C]. PMID 11742541, 12423374.
- H2O + NAD + phenylacetaldehyde -> 2 H+ + NADH + phenylacetic acid + flux forward coupling for R_ALDD19xr in the cytoplasm. aldehyde dehydrogenase (phenylacetaldehyde, NAD) (EC 1.2.1.3), encoded by ALD3 [YMR169C] or ALD2 [YMR170C]. PMID 8801420.
- ammonium + phenylacetic acid -> H2O + 2-Phenylacetamide + flux reverse coupling for R_AMID2 in the cytoplasm. 2-phenylacetamide amidohydrolase (rev) (EC 3.5.1.4), encoded by AMD2 [YDR242W].
- H2O + 2-Phenylacetamide -> ammonium + phenylacetic acid + flux forward coupling for R_AMID2 in the cytoplasm. 2-phenylacetamide amidohydrolase (EC 3.5.1.4), encoded by AMD2 [YDR242W].
- acetyl-CoA + D-phenylalanine -> CoA + N-acetyl-D-phenylalanine + flux forward coupling for R_r_4751 in the cytoplasm. D-phenylalanine N-acetyltransferase (EC 2.3.1.36), encoded by HPA3 [YEL066W] or HPA2 [YPR193C].

Genes: ADH5, SFA1, ADH1, ADH4, ADH3, ADH7, ADH6, ALD3, ALD2, AMD2, ARO10, HPA3, HPA2